Exchange and demand reactions in Parvimonas micra ATCC 33270
Subsystem of Parvimonas micra ATCC 33270 (cgj-tang/MAMBO_MCMC_run), a genome-scale metabolic model of Parvimonas micra ATCC 33270. It holds 86 reactions.

Boundary reactions, extracellular, both ways: meso-2,6-Diaminoheptanedioate; acetate; Adenosylcobalamin; L-alanine; L-argininium(1+); L-asparagine; L-aspartate(1-); Biotin; calcium(2+); Cob(I)alamin; L-cysteinylglycine; Chloride; Co2+; Cu2+; L-cysteine; Fe2+; Fe3+; Formate; L-glutamine; L-glutamate(1-); Glycine; proton; Water; L-histidine; Hypoxanthine; L-isoleucine; potassium; L-leucine; L-lysinium(1+); L-methionine; magnesium; Mn2+; Sodium; Nicotinate; Nicotinamide; Ornithine; L-phenylalanine; hydrogenphosphate; (R)-Pantothenate; L-proline; Putrescine; Riboflavin; L-serine; sulfate; Spermidine; L-threonine; L-tryptophan; L-tyrosine; uracil; Uridine; L-valine; Zinc.
Boundary reactions, extracellular, leaves the system: 4-Aminobutanoate; (R)-Acetoin; L-alanyl-L-aspartate; L-alanyl-L-glutamine; L-alanyl-L-glutamate; L-alanylglycine; L-alanyl-L-histidine; L-alanyl-L-leucine; L-alanyl-L-threonine; Arsenobetaine; Cob(II)alamin; Cadmium; carbon dioxide; chromate; ethanol; Glycyl-L-asparagine; Glycyl-L-aspartate; glycine betaine; Gly-Cys; Glycyl-L-glutamine; Glycyl-L-glutamate; Glycylleucine; Glycyl-L-methionine; Glycylphenylalanine; Glycylproline; Glycyl-L-tyrosine; Hg2+; L-methionyl-L-alanine; Ammonium; O2; Succinate; trimethylamine; Urea.
Boundary reactions, cytosol, leaves the system: Produced biomass.